AGORA2 Escherichia coli KTE120: Citric acid cycle
Organism: Escherichia coli KTE120
24 reactions and 37 genes.

reaction | equation | compartment | EC | gene rule | PMID
ACONTa: aconitase (half-reaction A, Citrate hydro-lyase) | Citrate <=> cis-Aconitate + H2O | cytosol | 4.2.1.3 | WII_RS12315 or (WII_RS08120 and WII_RS08120) | -
ACONTb: aconitase (half-reaction B, Isocitrate hydro-lyase) | cis-Aconitate + H2O <=> Isocitrate | cytosol | 4.2.1.3 | WII_RS12315 or (WII_RS08120 and WII_RS08120) | -
ICDHxi: isocitrate dehydrogenase NAD irreversible | Isocitrate + NAD+ => 2-Oxoglutarate + CO2 + NADH | cytosol | - | - | -
r0163c: 2-oxoglutarate dehydrogenase | 2-Oxoglutarate + H+ + Thiamine diphosphate => 3-Carboxy-1-hydroxypropyl-ThPP + CO2 | cytosol | 1.2.4.2 | 1169379.3.144_13.peg or 1169379.3.853_11.peg or 1169379.3.854_12.peg | -
3CARLPDH: 3-Carboxy-1-hydroxypropyl-ThPP:lipoamide | 3-Carboxy-1-hydroxypropyl-ThPP + lipoamide <=> S-Succinyldihydrolipoamide + Thiamine diphosphate | cytosol | 1.2.4.2 | 1169379.3.144_13.peg or 1169379.3.853_11.peg or 1169379.3.854_12.peg | -
ICDHy: Isocitrate Dehydrogenase (NADP) | Isocitrate + NADP+ => 2-Oxoglutarate + CO2 + NADPH | cytosol | 1.1.1.42 | 1169379.3.1279_7.peg | -
ICL: Isocitrate lyase | Isocitrate => glyoxylate + Succinate | cytosol | 4.1.3.1 | 1169379.3.4498_41.peg | -
SUCD1i: succinate dehydrogenase | FAD + Succinate => FADH2 + Fumarate | cytosol | - | - | -
FRD2: fumarate reductase | Fumarate + Menaquinol 8 => Menaquinone 8 + Succinate | cytosol | 1.3.99.1 | 1169379.3.4656_26.peg or 1169379.3.4657_24.peg or 1169379.3.4658_23.peg | -
SUCDimq: succinate dehydrogenase (irreversible) (menaquinone8) | Menaquinone 8 + Succinate => Fumarate + Menaquinol 8 | cytosol | - | 1169379.3.848_29.peg or 1169379.3.849_33.peg | -
FRD3: fumarate reductase | 2-Demethylmenaquinol 8 + Fumarate => 2-Demethylmenaquinone 8 + Succinate | cytosol | 1.3.99.1 | 1169379.3.4656_26.peg or 1169379.3.4657_24.peg or 1169379.3.4658_23.peg | -
SUCDi: succinate dehydrogenase (irreversible) | Ubiquinone-8 + Succinate => Fumarate + Ubiquinol-8 | cytosol | 1.3.5.2 | 1169379.3.848_29.peg or 1169379.3.849_33.peg | -
FRD7: fumarate reductase | Fumarate + Ubiquinol-8 => Ubiquinone-8 + Succinate | cytosol | 1.3.99.1 | - | -
SUCOAS: succinyl-CoA synthetase (ADP-forming) | ATP + CoA + Succinate <=> ADP + phosphate + Succinyl-CoA | cytosol | 6.2.1.5 | 1169379.3.855_21.peg or 1169379.3.856_20.peg | -
r0556ci: succinyl-CoA:enzyme N6-(dihydrolipoyl)lysine S-succinyltransferase, irreversible | dihydrolipoamide + Succinyl-CoA => S-Succinyldihydrolipoamide + CoA | cytosol | - | 1169379.3.144_13.peg or 1169379.3.853_11.peg or 1169379.3.854_12.peg | -
FUM: Fumarase | Fumarate + H2O <=> L-malate | cytosol | 4.2.1.2 | 1169379.3.1849_36.peg or 1169379.3.1850_34.peg or 1169379.3.4622_35.peg or 1169379.3.4640_36.peg | -
MALFADOi: (S)-Malate:FAD oxidoreductase, irreversible | FAD + L-malate => FADH2 + Oxaloacetate | cytosol | - | WP_000758077.1 or WII_RS02050 | -
MDH: Malate Dehydrogenase | L-malate + NAD+ <=> H+ + NADH + Oxaloacetate | cytosol | 1.1.1.299, 1.1.1.37 | 1169379.3.3680_38.peg | -
OAACLi: ITP oxaloacetate carboxy lyase adding ITP phosphoenolpyruvate forming, irreversible | ITP(3-) + Oxaloacetate => CO2 + IDP(3-) + Phosphoenolpyruvate | cytosol | - | WII_RS18670 | -
OAASr: Oxaloacetate synthase, reversible | Citrate + CoA + H+ <=> Acetyl-CoA + H2O + Oxaloacetate | cytosol | 2.3.3.1, 2.3.3.3, 4.1.3.7 | 1169379.3.847.peg | -
PPCK: phosphoenolpyruvate carboxykinase | ATP + Oxaloacetate => ADP + CO2 + Phosphoenolpyruvate | cytosol | 4.1.1.49 | WII_RS19870 | -
ME1: malic enzyme (NAD) | L-malate + NAD+ => CO2 + NADH + Pyruvate | cytosol | 1.1.1.38 | WP_000433476.1 or WII_RS06385 | -
CITL: Citrate Lyase | Citrate => Acetate + Oxaloacetate | cytosol | 4.1.3.6 | WII_RS11555 or WII_RS11560 or WII_RS11550 | -
SUCD4: succinate dehyrdogenase | FADH2 + Ubiquinone-8 <=> FAD + Ubiquinol-8 | cytosol | 1.3.99.1 | ((WII_RS10780 or WII_RS15830 or WII_RS16095 or WP_000775540.1) and (WII_RS16100 or WII_RS10775)) or WII_RS10790 or WII_RS10785 | -